Nucleotide metabolism - Pseudaeromonas aegiceratis
KEGG pathway pagi01232
Organism: Pseudaeromonas aegiceratis (Prokaryotes > Bacteria > other Gammaproteobacteria > Pseudaeromonas)
The steps and any description are KEGG's general ones. This genome's genes are matched to them by orthology.
Class: Pathway map

## Deoxyribonucleotide biosynthesis, ADP/GDP/CDP/UDP => dATP/dGTP/dCTP/dUTP (module M00053, complete in this genome)
Step 1: ADP => dADP. dADP + Thioredoxin disulfide + H2O <=> Thioredoxin + ADP (R02017, EC 1.17.4.1). Catalysed by ribonucleoside-diphosphate reductase alpha chain: ABHF91_04135, nrdA (ABHF91_06480); ribonucleoside-diphosphate reductase beta chain: nrdB (ABHF91_06475).
Step 2: dADP <=> dATP. ATP + dADP <=> ADP + dATP (R01137, EC 2.7.4.6). Catalysed by nucleoside-diphosphate kinase: ndk (ABHF91_05415).
Step 3: New starting compound: GDP => dGDP. dGDP + Thioredoxin disulfide + H2O <=> GDP + Thioredoxin (R02019, EC 1.17.4.1). Catalysed by ribonucleoside-diphosphate reductase alpha chain: ABHF91_04135, nrdA; ribonucleoside-diphosphate reductase beta chain: nrdB.
Step 4: dGDP <=> dGTP. ATP + dGDP <=> ADP + dGTP (R01857, EC 2.7.4.6). Catalysed by nucleoside-diphosphate kinase: ndk.
Step 5: New starting compound: CDP => dCDP. dCDP + Thioredoxin disulfide + H2O <=> Thioredoxin + CDP (R02024, EC 1.17.4.1). Catalysed by ribonucleoside-diphosphate reductase alpha chain: ABHF91_04135, nrdA; ribonucleoside-diphosphate reductase beta chain: nrdB.
Step 6: dCDP <=> dCTP. ATP + dCDP <=> ADP + dCTP (R02326, EC 2.7.4.6). Catalysed by nucleoside-diphosphate kinase: ndk.
Step 7: New starting compound: UDP <=> dUDP. dUDP + Thioredoxin disulfide + H2O <=> Thioredoxin + UDP (R02018, EC 1.17.4.1). Catalysed by ribonucleoside-diphosphate reductase alpha chain: ABHF91_04135, nrdA; ribonucleoside-diphosphate reductase beta chain: nrdB.
Step 8: dUDP <=> dUTP. ATP + dUDP <=> ADP + dUTP (R02331, EC 2.7.4.6). Catalysed by nucleoside-diphosphate kinase: ndk.

## Pyrimidine deoxyribonucleotide biosynthesis, UDP => dTTP (module M00938, complete in this genome)
Step 1: UDP <=> dUDP. Reaction R02018 (ABHF91_04135, nrdA, nrdB), as in step 7 of module M00053.
Step 2: dUDP <=> dUTP. Reaction R02331 (ndk), as in step 8 of module M00053.
Step 3: dUTP => dUMP. dUTP + H2O <=> dUMP + Diphosphate (R02100, EC 3.6.1.23). Catalysed by dUTP diphosphatase: dut (ABHF91_00915).
Step 4: dUMP => dTMP. dUMP + 5,10-Methylenetetrahydrofolate <=> Dihydrofolate + dTMP (R02101, EC 2.1.1.45). Catalysed by thymidylate synthase: thyA (ABHF91_15095).
Step 5: dTMP => dTDP. ATP + dTMP <=> ADP + dTDP (R02094, EC 2.7.4.9). Catalysed by dTMP kinase: tmk (ABHF91_09265).
Step 6: dTDP <=> dTTP. ATP + dTDP <=> ADP + dTTP (R02093, EC 2.7.4.6). Catalysed by nucleoside-diphosphate kinase: ndk.

## Guanine ribonucleotide biosynthesis, IMP => GDP,GTP (module M00050, complete in this genome)
Step 1: IMP => Xanthosine 5'-phosphate. IMP + NAD+ + H2O <=> Xanthosine 5'-phosphate + NADH + H+ (R01130, EC 1.1.1.205). Catalysed by IMP dehydrogenase: guaB (ABHF91_06075).
Step 2: Xanthosine 5'-phosphate => GMP. ATP + Xanthosine 5'-phosphate + Ammonia <=> AMP + Diphosphate + GMP (R01230, EC 6.3.5.2). Catalysed by GMP synthase (glutamine-hydrolysing): guaA (ABHF91_06080). Alternatively: ATP + Xanthosine 5'-phosphate + L-Glutamine + H2O <=> AMP + Diphosphate + GMP + L-Glutamate (R01231, EC 6.3.5.2). Catalysed by GMP synthase (glutamine-hydrolysing): guaA.
Step 3: GMP <=> GDP. ATP + GMP <=> ADP + GDP (R00332, EC 2.7.4.8). Catalysed by guanylate kinase: gmk (ABHF91_00785).
Step 4: GDP <=> GTP. ATP + GDP <=> ADP + GTP (R00330, EC 2.7.4.6). Catalysed by nucleoside-diphosphate kinase: ndk.

## Pyrimidine ribonucleotide biosynthesis, UMP => UDP/UTP,CDP/CTP (module M00052, complete in this genome)
Step 1: UMP <=> UDP. ATP + UMP <=> ADP + UDP (R00158, EC 2.7.4.22). Catalysed by uridylate kinase: pyrH (ABHF91_12380).
Step 2: UDP <=> UTP. ATP + UDP <=> ADP + UTP (R00156, EC 2.7.4.6). Catalysed by nucleoside-diphosphate kinase: ndk.
Step 3: UTP => CTP. ATP + UTP + Ammonia <=> ADP + Orthophosphate + CTP (R00571, EC 6.3.4.2). Catalysed by CTP synthase: ABHF91_14000. Alternatively: ATP + UTP + L-Glutamine + H2O <=> ADP + Orthophosphate + CTP + L-Glutamate (R00573, EC 6.3.4.2). Catalysed by CTP synthase: ABHF91_14000.
Step 4: CTP <=> CDP. ATP + CDP <=> ADP + CTP (R00570, EC 2.7.4.6). Catalysed by nucleoside-diphosphate kinase: ndk.

## Adenine ribonucleotide biosynthesis, IMP => ADP,ATP (module M00049, complete in this genome)
Step 1: IMP => N6-(1,2-Dicarboxyethyl)-AMP. GTP + IMP + L-Aspartate <=> GDP + Orthophosphate + N6-(1,2-Dicarboxyethyl)-AMP (R01135, EC 6.3.4.4). Catalysed by adenylosuccinate synthase: ABHF91_03895.
Step 2: N6-(1,2-Dicarboxyethyl)-AMP => AMP. N6-(1,2-Dicarboxyethyl)-AMP <=> Fumarate + AMP (R01083, EC 4.3.2.2). Catalysed by adenylosuccinate lyase: purB (ABHF91_10615).
Step 3: AMP <=> ADP. ATP + AMP <=> 2 ADP (R00127, EC 2.7.4.3). Catalysed by adenylate kinase: adk (ABHF91_08805).
Step 4: ADP <=> ATP. ATP + NDP <=> ADP + Nucleoside triphosphate (R00331, EC 2.7.4.6). Catalysed by nucleoside-diphosphate kinase: ndk.

## Adenine ribonucleotide degradation, AMP => Urate (module M00958, partly present)
Step 1: AMP => IMP. Reaction R00181. No gene is listed for this step.
Step 2: IMP => Inosine. IMP + H2O <=> Inosine + Orthophosphate (R01126, EC 3.1.3.5, 3.1.3.-). Catalysed by 5'-nucleotidase: ABHF91_08360; 5'/3'-nucleotidase: surE (ABHF91_13970); 5'-nucleotidase / UDP-sugar diphosphatase: nadN (ABHF91_00900); GMP/IMP 5'-nucleotidase: yrfG (ABHF91_01680).
Step 3: From the substrate of step 1: AMP => Adenosine. AMP + H2O <=> Adenosine + Orthophosphate (R00183, EC 3.1.3.5). Catalysed by 5'-nucleotidase: ABHF91_08360; 5'/3'-nucleotidase: surE; 5'-nucleotidase / UDP-sugar diphosphatase: nadN.
Step 4: Adenosine => Inosine. Adenosine + H2O <=> Inosine + Ammonia (R01560, EC 3.5.4.4). Catalysed by adenosine deaminase: add (ABHF91_16215); purine-nucleoside/S-methyl-5'-thioadenosine phosphorylase / adenosine deaminase: pgeF (ABHF91_02885).
Step 5: Inosine <=> Hypoxanthine. Inosine + Orthophosphate <=> Hypoxanthine + alpha-D-Ribose 1-phosphate (R01863, EC 2.4.2.1). Catalysed by purine-nucleoside phosphorylase: deoD (ABHF91_03100); purine-nucleoside/S-methyl-5'-thioadenosine phosphorylase / adenosine deaminase: pgeF; purine/pyrimidine-nucleoside phosphorylase: ABHF91_01950.
Step 6: Hypoxanthine => Xanthine. Reaction R01768 or R01769. No gene is listed for this step.
Step 7: Xanthine => Urate. Reaction R02103 or R02107. No gene is listed for this step.

## Guanine ribonucleotide degradation, GMP => Urate (module M00959, partly present)
Step 1: GMP => Guanosine. GMP + H2O <=> Guanosine + Orthophosphate (R01227, EC 3.1.3.5, 3.1.3.-). Catalysed by 5'-nucleotidase: ABHF91_08360; 5'/3'-nucleotidase: surE; 5'-nucleotidase / UDP-sugar diphosphatase: nadN; GMP/IMP 5'-nucleotidase: yrfG.
Step 2: Guanosine <=> Guanine. Guanosine + Orthophosphate <=> Guanine + alpha-D-Ribose 1-phosphate (R02147, EC 2.4.2.1). Catalysed by purine-nucleoside phosphorylase: deoD; purine-nucleoside/S-methyl-5'-thioadenosine phosphorylase / adenosine deaminase: pgeF; purine/pyrimidine-nucleoside phosphorylase: ABHF91_01950.
Step 3: Guanine => Xanthine. Guanine + H2O <=> Xanthine + Ammonia (R01676, EC 3.5.4.3). Catalysed by guanine deaminase: guaD (ABHF91_00330).
Step 4: Xanthine => Urate. Reaction R02103 or R02107. No gene is listed for this step.

## Further reactions
  AMP => Adenine. AMP + H2O <=> Adenine + D-Ribose 5-phosphate (R00182, EC 3.2.2.4). Catalysed by pyrimidine/purine-5'-nucleotide nucleosidase: ppnN (ABHF91_12470).
  Adenine <=> AMP. AMP + Diphosphate <=> Adenine + 5-Phospho-alpha-D-ribose 1-diphosphate (R00190, EC 2.4.2.7). Catalysed by adenine phosphoribosyltransferase: apt (ABHF91_08840).
  Adenine => Hypoxanthine. Adenine + H2O <=> Hypoxanthine + Ammonia (R01244, EC 3.5.4.2). Catalysed by adenine deaminase: ABHF91_08365.
  Hypoxanthine => IMP. IMP + Diphosphate <=> Hypoxanthine + 5-Phospho-alpha-D-ribose 1-diphosphate (R01132, EC 2.4.2.8). Catalysed by hypoxanthine phosphoribosyltransferase: hpt (ABHF91_04755).
  GMP => IMP. IMP + Ammonia + NADP+ <=> GMP + NADPH + H+ (R01134, EC 1.7.1.7). Catalysed by GMP reductase: ABHF91_03760.
  dGTP => Deoxyguanosine. dGTP + H2O <=> Deoxyguanosine + Triphosphate (R01856, EC 3.1.5.1). Catalysed by dGTPase: dgt (ABHF91_04900), ABHF91_12785.
  dGMP => Deoxyguanosine. dGMP + H2O <=> Deoxyguanosine + Orthophosphate (R01968, EC 3.1.3.5, 3.1.3.89). Catalysed by 5'-nucleotidase: ABHF91_08360; 5'/3'-nucleotidase: surE; 5'-deoxynucleotidase: yfbR (ABHF91_06645); 5'-nucleotidase / UDP-sugar diphosphatase: nadN.
  Deoxyguanosine <=> Guanine. Deoxyguanosine + Orthophosphate <=> Guanine + 2-Deoxy-D-ribose 1-phosphate (R01969, EC 2.4.2.1). Catalysed by purine-nucleoside phosphorylase: deoD.
  Guanine => GMP. GMP + Diphosphate <=> Guanine + 5-Phospho-alpha-D-ribose 1-diphosphate (R01229, EC 2.4.2.22, 2.4.2.8). Catalysed by hypoxanthine phosphoribosyltransferase: hpt; xanthine phosphoribosyltransferase: gpt (ABHF91_13260).
  dGMP <=> dGDP. ATP + dGMP <=> ADP + dGDP (R02090, EC 2.7.4.8). Catalysed by guanylate kinase: gmk.
  CMP => Cytosine. CMP + H2O <=> Cytosine + D-Ribose 5-phosphate (R00510, EC 3.2.2.10). Catalysed by pyrimidine/purine-5'-nucleotide nucleosidase: ppnN.
  Cytosine => Uracil. Cytosine + H2O <=> Uracil + Ammonia (R00974, EC 3.5.4.1). Catalysed by cytosine/creatinine deaminase: codA (ABHF91_08165).
  Uracil => UMP. UMP + Diphosphate <=> Uracil + 5-Phospho-alpha-D-ribose 1-diphosphate (R00966, EC 2.4.2.9). Catalysed by uracil phosphoribosyltransferase: upp (ABHF91_05230).
  UMP => Uridine. UMP + H2O <=> Uridine + Orthophosphate (R00963, EC 3.1.3.5, 3.1.3.-). Catalysed by 5'-nucleotidase: ABHF91_08360; 5'/3'-nucleotidase: surE; pyrimidine 5'-nucleotidase: yjjG (ABHF91_03180); 5'-nucleotidase / UDP-sugar diphosphatase: nadN.
  Uridine => UMP. ATP + Uridine <=> ADP + UMP (R00964, EC 2.7.1.48). Catalysed by uridine kinase: udk (ABHF91_09370).
  UMP => Uracil. UMP + H2O <=> Uracil + D-Ribose 5-phosphate (R12955, EC 3.2.2.10). Catalysed by pyrimidine/purine-5'-nucleotide nucleosidase: ppnN.
  Uridine => UMP. GTP + Uridine <=> GDP + UMP (R00968, EC 2.7.1.48). Catalysed by uridine kinase: udk.
  Uridine <=> Uracil. Uridine + Orthophosphate <=> Uracil + alpha-D-Ribose 1-phosphate (R01876, EC 2.4.2.2, 2.4.2.3). Catalysed by uridine phosphorylase: udp (ABHF91_06750); purine/pyrimidine-nucleoside phosphorylase: ABHF91_01950.
  CMP => Cytidine. CMP + H2O <=> Cytidine + Orthophosphate (R00511, EC 3.1.3.5, 3.1.3.-). Catalysed by 5'-nucleotidase: ABHF91_08360; 5'/3'-nucleotidase: surE; pyrimidine 5'-nucleotidase: yjjG; 5'-nucleotidase / UDP-sugar diphosphatase: nadN.
  Cytidine => CMP. ATP + Cytidine <=> ADP + CMP (R00513, EC 2.7.1.48). Catalysed by uridine kinase: udk.
  CMP <=> CDP. ATP + CMP <=> ADP + CDP (R00512, EC 2.7.4.25). Catalysed by CMP/dCMP kinase: cmk (ABHF91_09915).
  Cytidine => CMP. GTP + Cytidine <=> GDP + CMP (R00517, EC 2.7.1.48). Catalysed by uridine kinase: udk.
  Cytidine => Uridine. Cytidine + H2O <=> Uridine + Ammonia (R01878, EC 3.5.4.5). Catalysed by cytidine deaminase: cdd (ABHF91_08780).
  Cytidine <=> Cytosine. Cytidine + Orthophosphate <=> Cytosine + alpha-D-Ribose 1-phosphate (R02296, EC 2.4.2.2). Catalysed by purine/pyrimidine-nucleoside phosphorylase: ABHF91_01950.
  dUMP => dUDP. ATP + dUMP <=> ADP + dUDP (R02098, EC 2.7.4.9). Catalysed by dTMP kinase: tmk.
  dUMP => Deoxyuridine. dUMP + H2O <=> Deoxyuridine + Orthophosphate (R02102, EC 3.1.3.5, 3.1.3.89, 3.1.3.-). Catalysed by 5'-nucleotidase: ABHF91_08360; 5'/3'-nucleotidase: surE; 5'-deoxynucleotidase: yfbR; pyrimidine 5'-nucleotidase: yjjG; 5'-nucleotidase / UDP-sugar diphosphatase: nadN.
  Deoxyuridine => dUMP. ATP + Deoxyuridine <=> ADP + dUMP (R02099, EC 2.7.1.21). Catalysed by thymidine kinase: ABHF91_09870.
  dCMP => Deoxycytidine. dCMP + H2O <=> Deoxycytidine + Orthophosphate (R01664, EC 3.1.3.5, 3.1.3.89, 3.1.3.-). Catalysed by 5'-nucleotidase: ABHF91_08360; 5'/3'-nucleotidase: surE; 5'-deoxynucleotidase: yfbR; pyrimidine 5'-nucleotidase: yjjG; 5'-nucleotidase / UDP-sugar diphosphatase: nadN.
  dCMP <=> dCDP. ATP + dCMP <=> ADP + dCDP (R01665, EC 2.7.4.25). Catalysed by CMP/dCMP kinase: cmk.
  Deoxycytidine => Deoxyuridine. Deoxycytidine + H2O <=> Deoxyuridine + Ammonia (R02485, EC 3.5.4.5). Catalysed by cytidine deaminase: cdd.
  dCTP => dUTP. dCTP + H2O <=> dUTP + Ammonia (R02325, EC 3.5.4.13). Catalysed by dCTP deaminase: dcd (ABHF91_09365).
  dTMP => Thymidine. dTMP + H2O <=> Thymidine + Orthophosphate (R01569, EC 3.1.3.5, 3.1.3.89, 3.1.3.-). Catalysed by 5'-nucleotidase: ABHF91_08360; 5'/3'-nucleotidase: surE; 5'-deoxynucleotidase: yfbR; pyrimidine 5'-nucleotidase: yjjG; 5'-nucleotidase / UDP-sugar diphosphatase: nadN.
  Thymidine => dTMP. ATP + Thymidine <=> ADP + dTMP (R01567, EC 2.7.1.21). Catalysed by thymidine kinase: ABHF91_09870.
  dTMP => Thymine. dTMP + H2O <=> Thymine + 2-Deoxy-D-ribose 1-phosphate (R12956, EC 3.2.2.10). Catalysed by pyrimidine/purine-5'-nucleotide nucleosidase: ppnN.
  Thymidine <=> Thymine. Thymidine + Orthophosphate <=> Thymine + 2-Deoxy-D-ribose 1-phosphate (R01570, EC 2.4.2.2, 2.4.2.4). Catalysed by thymidine phosphorylase: deoA (ABHF91_03090); purine/pyrimidine-nucleoside phosphorylase: ABHF91_01950.
  dTTP => dTMP. dTTP + H2O <=> dTMP + Diphosphate (R11323, EC 3.6.1.9, 3.6.1.-). Catalysed by nucleoside triphosphate diphosphatase: mazG (ABHF91_14005); nucleoside triphosphate pyrophosphatase: ABHF91_14455.
  Inosine <=> IMP. ATP + Inosine <=> ADP + IMP (R01131, EC 2.7.1.73). Catalysed by inosine kinase: ABHF91_08795.
  Adenosine <=> Adenine. Adenosine + Orthophosphate <=> Adenine + alpha-D-Ribose 1-phosphate (R01561, EC 2.4.2.1). Catalysed by purine-nucleoside phosphorylase: deoD; purine-nucleoside/S-methyl-5'-thioadenosine phosphorylase / adenosine deaminase: pgeF; purine/pyrimidine-nucleoside phosphorylase: ABHF91_01950.
  Xanthine => Xanthosine 5'-phosphate. Xanthosine 5'-phosphate + Diphosphate <=> Xanthine + 5-Phospho-alpha-D-ribose 1-diphosphate (R02142, EC 2.4.2.22, 2.4.2.8). Catalysed by hypoxanthine phosphoribosyltransferase: hpt; xanthine phosphoribosyltransferase: gpt.
  Xanthosine 5'-phosphate => Xanthosine. Xanthosine 5'-phosphate + H2O <=> Xanthosine + Orthophosphate (R02719, EC 3.1.3.5). Catalysed by 5'-nucleotidase: ABHF91_08360; 5'/3'-nucleotidase: surE; 5'-nucleotidase / UDP-sugar diphosphatase: nadN.
  Xanthosine <=> Xanthine. Xanthosine + Orthophosphate <=> Xanthine + alpha-D-Ribose 1-phosphate (R02297, EC 2.4.2.1). Catalysed by purine-nucleoside phosphorylase: deoD; purine/pyrimidine-nucleoside phosphorylase: ABHF91_01950.
  ATP => AMP. ATP + H2O <=> AMP + Diphosphate (R00087, EC 3.6.1.9). Catalysed by nucleoside triphosphate diphosphatase: mazG.
  ATP => dATP. ATP + Formate <=> dATP + CO2 + H2O (R11634, EC 1.1.98.6). Catalysed by ribonucleoside-triphosphate reductase (formate): nrdD (ABHF91_06590).
  GTP => GMP. GTP + H2O <=> GMP + Diphosphate (R00426, EC 3.6.1.9). Catalysed by nucleoside triphosphate diphosphatase: mazG.
  GTP => dGTP. GTP + Formate <=> dGTP + CO2 + H2O (R11633, EC 1.1.98.6). Catalysed by ribonucleoside-triphosphate reductase (formate): nrdD.
  UTP => UMP. UTP + H2O <=> UMP + Diphosphate (R00662, EC 3.6.1.9, 3.6.1.-). Catalysed by nucleoside triphosphate diphosphatase: mazG; nucleoside triphosphate pyrophosphatase: ABHF91_14455; UTP pyrophosphatase: ABHF91_08410.
  UTP => dUTP. UTP + Formate <=> dUTP + CO2 + H2O (R11635, EC 1.1.98.6). Catalysed by ribonucleoside-triphosphate reductase (formate): nrdD.
  CTP => CMP. CTP + H2O <=> CMP + Diphosphate (R00515, EC 3.6.1.9, 3.6.1.-). Catalysed by nucleoside triphosphate diphosphatase: mazG; nucleoside triphosphate pyrophosphatase: ABHF91_14455.
  CTP => dCTP. CTP + Formate <=> dCTP + CO2 + H2O (R11636, EC 1.1.98.6). Catalysed by ribonucleoside-triphosphate reductase (formate): nrdD.
  Guanosine <=> GMP. ATP + Guanosine <=> ADP + GMP (R01228, EC 2.7.1.73). Catalysed by inosine kinase: ABHF91_08795.
  XTP => Xanthosine 5'-phosphate. XTP + H2O <=> Xanthosine 5'-phosphate + Diphosphate (R02720, EC 3.6.1.66). Catalysed by XTP/dITP diphosphohydrolase: rdgB (ABHF91_14250).
  dIDP <=> dITP. ATP + dIDP <=> ADP + dITP (R03530, EC 2.7.4.6). Catalysed by nucleoside-diphosphate kinase: ndk.
  dITP => 2'-Deoxyinosine 5'-phosphate. dITP + H2O <=> 2'-Deoxyinosine 5'-phosphate + Diphosphate (R03531, EC 3.6.1.66). Catalysed by XTP/dITP diphosphohydrolase: rdgB.
  2'-Deoxyinosine 5'-phosphate => Deoxyinosine. 2'-Deoxyinosine 5'-phosphate + H2O <=> Deoxyinosine + Orthophosphate (R12958, EC 3.1.3.5, 3.1.3.89). Catalysed by 5'-nucleotidase: ABHF91_08360; 5'/3'-nucleotidase: surE; 5'-deoxynucleotidase: yfbR; 5'-nucleotidase / UDP-sugar diphosphatase: nadN.
  Deoxyinosine <=> Hypoxanthine. Deoxyinosine + Orthophosphate <=> Hypoxanthine + 2-Deoxy-D-ribose 1-phosphate (R02748, EC 2.4.2.1). Catalysed by purine-nucleoside phosphorylase: deoD.
  IDP <=> ITP. ATP + IDP <=> ADP + ITP (R00722, EC 2.7.4.6). Catalysed by nucleoside-diphosphate kinase: ndk.
  dAMP <=> dADP. ATP + dAMP <=> ADP + dADP (R01547, EC 2.7.4.3). Catalysed by adenylate kinase: adk.
  dAMP => Deoxyadenosine. dAMP + H2O <=> Deoxyadenosine + Orthophosphate (R02088, EC 3.1.3.5, 3.1.3.89). Catalysed by 5'-nucleotidase: ABHF91_08360; 5'/3'-nucleotidase: surE; 5'-deoxynucleotidase: yfbR; 5'-nucleotidase / UDP-sugar diphosphatase: nadN.
  Deoxyadenosine => Deoxyinosine. Deoxyadenosine + H2O <=> Deoxyinosine + Ammonia (R02556, EC 3.5.4.4). Catalysed by adenosine deaminase: add.
  Deoxyadenosine <=> Adenine. Deoxyadenosine + Orthophosphate <=> Adenine + 2-Deoxy-D-ribose 1-phosphate (R02557, EC 2.4.2.1). Catalysed by purine-nucleoside phosphorylase: deoD.

## Modules complete in this genome
  Adenine ribonucleotide biosynthesis, IMP => ADP,ATP (M00049)
  Guanine ribonucleotide biosynthesis, IMP => GDP,GTP (M00050)
  Pyrimidine ribonucleotide biosynthesis, UMP => UDP/UTP,CDP/CTP (M00052)
  Deoxyribonucleotide biosynthesis, ADP/GDP/CDP/UDP => dATP/dGTP/dCTP/dUTP (M00053)
  Pyrimidine deoxyribonucleotide biosynthesis, UDP => dTTP (M00938)
